Transport in Chlamydia pneumoniae TW-183
Subsystem of 182082.4 (emmamglass/PATHGENN), a genome-scale metabolic model of Chlamydia pneumoniae TW-183. It holds 35 reactions.
The model file names no subsystems; reactions are grouped by the subsystem or pathway that their identifiers have in BiGG, VMH, KEGG or MetaCyc, so a group may be only a fragment of its pathway.

1. Folate Transport (Plasma Membrane) (rxn29888_c)
   Folate [extracellular] → Folate [cytosol]

2. Riboflavin permease (rxn05224_c)
   Riboflavin [extracellular] → Riboflavin [cytosol]

3. L-serine transport via diffusion (extracellular to periplasm) (rxn09248_c)
   L-Serine [extracellular] → L-Serine [cytosol]

4. - (rxn32502_c)
   L-Glutamate [extracellular] + L-Proline [extracellular] → L-Glutamate [cytosol] + L-Proline [cytosol]

5. chlorideion transport out via diffusion (rxn10473_c)
   Cl- [extracellular] → Cl- [cytosol]

6. L-arginine transport via diffusion (extracellular to periplasm) (rxn08155_c)
   L-Arginine [extracellular] → L-Arginine [cytosol]

7. calcium (Ca+2) transport via diffusion (extracellular to periplasm) (rxn08186_c)
   Ca2+ [extracellular] → Ca2+ [cytosol]

8. L-threonine transport via diffusion (extracellular to periplasm) (rxn09307_c)
   L-Threonine [extracellular] → L-Threonine [cytosol]

9. TRANS-RXN0-240.cp (rxn29122_c)
   BIOT [extracellular] → BIOT [cytosol]

10. Pantothenate transport via diffusion (extracellular to periplasm) (rxn09166_c)
   PAN [extracellular] → PAN [cytosol]

11. magnesium transport in/out via permease (no H+) (rxn05616_c), EC 1.A.35.-.-
   Mg [extracellular] → Mg [cytosol]

12. L-leucine transport via diffusion (extracellular to periplasm) (rxn08786_c)
   L-Leucine [extracellular] → L-Leucine [cytosol]

13. L-tyrosine transport via diffusion (extracellular to periplasm) (rxn09339_c)
   L-Tyrosine [extracellular] → L-Tyrosine [cytosol]

14. Pantothenate sodium symporter (periplasm) (rxn09165_c)
   PAN [extracellular] + Na+ [extracellular] → PAN [cytosol] + Na+ [cytosol]

15. Trans-Rxnavi-26433.Ce.Brachyexp.2-Deoxyribose_2-Deoxyribose (rxn29369_c)
   Thyminose [extracellular] → Thyminose [cytosol]

16. L-lysine transport via diffusion (extracellular to periplasm) (rxn08856_c)
   L-Lysine [extracellular] → L-Lysine [cytosol]

17. L-methionine transport via diffusion (extracellular to periplasm) (rxn08920_c)
   L-Methionine [extracellular] → L-Methionine [cytosol]

18. Potassium uptake (rxn05206_c), EC 1.A.1.-.-
   K+ [extracellular] → K+ [cytosol]

19. phosphate transport via diffusion (extracellular to periplasm) (rxn09121_c)
   Phosphate [extracellular] → Phosphate [cytosol]

20. tryptophan uptake (rxn05222_c)
   L-Tryptophan [extracellular] → L-Tryptophan [cytosol]

21. Trans-Rxnbwi-115362.Ce.Maizeexp.Val_Val (rxn05245_c)
   L-Valine [extracellular] → L-Valine [cytosol]

22. manganese transport in via permease (no H+) (rxn08947_c)
   Mn2+ [extracellular] → Mn2+ [cytosol]

23. Vitamin B6 Transport (Plasma Membrane) (rxn13097_c)
   Pyridoxol [extracellular] → Pyridoxol [cytosol]

24. L-isoleucine transport via diffusion (extracellular to periplasm) (rxn08747_c)
   L-Isoleucine [extracellular] → L-Isoleucine [cytosol]

25. L-histidine transport via diffusion (extracellular to periplasm) (rxn08721_c)
   L-Histidine [extracellular] → L-Histidine [cytosol]

26. Hypoxanthine transport via diffusion (extracellular to periplasm) (rxn08737_c)
   HYXN [extracellular] → HYXN [cytosol]

27. L-cysteine transport via diffusion (extracellular to periplasm) (rxn08284_c)
   L-Cysteine [extracellular] → L-Cysteine [cytosol]

28. cobalt (Co+2) transport via diffusion (extracellular to periplasm) (rxn08241_c)
   Co2+ [extracellular] → Co2+ [cytosol]

29. Nicotinamide Transport (rxn10867_c)
   Nicotinamide [extracellular] → Nicotinamide [cytosol]

30. D-Glucose Transport Via Pep:Pyr Pts (rxn05226_c)
   D-Glucose [extracellular] + Phosphoenolpyruvate [cytosol] → Pyruvate [cytosol] + D-glucose-6-phosphate [cytosol]

31. L-glutamine transport via diffusion (extracellular to periplasm) (rxn08625_c)
   L-Glutamine [extracellular] → L-Glutamine [cytosol]

32. Trans-Rxnbwi-115362.Ce.Maizeexp.Gly_Gly (rxn05218_c)
   Glycine [extracellular] → Glycine [cytosol]

33. aspartate-glutamate peroxisomal shuttle (rxn09865_c)
   L-Glutamate [extracellular] + L-Aspartate [extracellular] → L-Glutamate [cytosol] + L-Aspartate [cytosol]

34. Trans-Rxnbwi-115362.Ce.Maizeexp.Asn_Asn (rxn05220_c)
   L-Asparagine [extracellular] → L-Asparagine [cytosol]

35. L-phenylalanine transport via diffusion (extracellular to periplasm) (rxn09118_c)
   L-Phenylalanine [extracellular] → L-Phenylalanine [cytosol]